Porphyrin and chlorophyll metabolism in Polaromonas naphthalenivorans CJ2
Subsystem of KBase model GCF_000015505.1, a genome-scale metabolic model of Polaromonas naphthalenivorans CJ2. It holds 35 reactions and 26 genes.
The model file names no subsystems; reactions are grouped by the subsystem or pathway that their identifiers have in BiGG, VMH, KEGG or MetaCyc, so a group may be only a fragment of its pathway.

1. Uroporphyrinogen I carboxy-lyase, EC 4.1.1.37
   4 H+ + UroporphyrinogenI <=> 4 CO2 + CoproporphyrinogenI  (cytosol)
   Genes: PNAP_RS01790

2. cobalt-precorrin-4 methyltransferase, EC 2.1.1.133
   S-Adenosyl-L-methionine + Cobalt-precorrin 4 <=> S-Adenosyl-homocysteine + H+ + Cobalt-precorrin 5  (cytosol)
   Genes: PNAP_RS10850

3. S-Adenosyl-L-methionine:precorrin-4 C20-methyltransferase, EC 2.1.1.130
   S-Adenosyl-L-methionine + Precorrin 2 <=> S-Adenosyl-homocysteine + H+ + Precorrin 3A  (cytosol)
   Genes: PNAP_RS10825

4. S-adenosyl-L-methionine:precorrin-4 C11 methyltransferase, EC 2.1.1.133
   S-Adenosyl-L-methionine + Precorrin 4 <=> S-Adenosyl-homocysteine + H+ + Precorrin 5  (cytosol)
   Genes: PNAP_RS10850

5. 5-aminolevulinate hydro-lyase (adding 5-aminolevulinate and cyclizing; porphobilinogen-forming), EC 4.2.1.24
   2 5-Aminolevulinate => 2 H2O + H+ + Porphobilinogen  (cytosol)
   Genes: PNAP_RS00940

6. porphobilinogen:(4-[2-carboxyethyl]-3-[carboxymethyl]pyrrol-2-yl)methyltransferase (hydrolysing), EC 2.5.1.61, 4.3.1.8
   H2O + 4 Porphobilinogen => 4 NH3 + Hydroxymethylbilane  (cytosol)
   Genes: PNAP_RS15455

7. Hydroxymethylbilane hydro-lyase(cyclizing), EC 4.2.1.75
   Hydroxymethylbilane <=> H2O + UroporphyrinogenIII  (cytosol)
   Genes: PNAP_RS15450

8. Uroporphyrinogen-III carboxy-lyase, EC 4.1.1.37
   4 H+ + UroporphyrinogenIII <=> 4 CO2 + CoproporphyrinogenIII  (cytosol)
   Genes: PNAP_RS01790

9. coproporphyrinogen-III:S-adenosyl-L-methionine oxidoreductase(decarboxylating), EC 1.3.98.3, 1.3.99.22
   2 S-Adenosyl-L-methionine + CoproporphyrinogenIII <=> 2 CO2 + 2 L-Methionine + ProtoporphyrinogenIX + 2 5'-Deoxyadenosine  (cytosol)
   Genes: PNAP_RS06355 and PNAP_RS18865

10. Coproporphyrinogen:oxygen oxidoreductase(decarboxylating), EC 1.3.3.3
   O2 + 2 H+ + CoproporphyrinogenIII <=> 2 H2O + 2 CO2 + ProtoporphyrinogenIX  (cytosol)
   Genes: PNAP_RS08645

11. Protoporphyrinogen-IX:oxygen oxidoreductase, EC 1.3.3.4
   3 O2 + 2 ProtoporphyrinogenIX => 6 H2O + 2 Protoporphyrin  (cytosol)

12. protoheme ferro-lyase (protoporphyrin-forming), EC 4.99.1.1
   Protoporphyrin + Fe2+ <=> Heme + 2 H+  (cytosol)
   Genes: PNAP_RS14870

13. protoheme IX farnesyltransferase, EC 2.5.1.-
   H2O + Heme + Farnesyldiphosphate <=> PPi + H+ + hemeO  (cytosol)
   Genes: PNAP_RS04410

14. L-threonine-O-3-phosphate carboxy-lyase, EC 4.1.1.81
   H+ + L-Threonine phosphate => CO2 + (R)-1-Aminopropan-2-yl phosphate  (cytosol)
   Genes: PNAP_RS10770

15. adenosylcobyric acid:(R)-1-aminopropan-2-yl phosphate ligase, EC 6.3.1.10
   ATP + (R)-1-Aminopropan-2-yl phosphate + Adenosylcobyric acid <=> ADP + Phosphate + H+ + Adenosyl cobinamide phosphate  (cytosol)
   Genes: PNAP_RS10775

16. Adenosyl cobinamide kinase, EC 2.7.1.156
   ATP + Adenosyl cobinamide <=> ADP + H+ + Adenosyl cobinamide phosphate  (cytosol)
   Genes: PNAP_RS11830

17. Adenosyl cobinamide phosphate guanyltransferase, EC 2.7.7.62
   GTP + Adenosyl cobinamide phosphate <=> PPi + H+ + Adenosylcobinamide-GDP  (cytosol)
   Genes: PNAP_RS11830

18. Adenosylcobalamin 5'-phosphate synthase, EC 2.7.8.26
   alpha-Ribazole + Adenosylcobinamide-GDP <=> H+ + GMP + Calomide  (cytosol)
   Genes: PNAP_RS03175

19. rxn04413, EC 2.7.1.156
   GTP + Adenosyl cobinamide <=> GDP + H+ + Adenosyl cobinamide phosphate  (cytosol)
   Genes: PNAP_RS11830

20. (S)-4-Amino-5-oxopentanoate 4,5-aminomutase, EC 5.4.3.8
   5-Aminolevulinate <=> L-Glutamate1-semialdehyde  (cytosol)
   Genes: PNAP_RS16765

21. L-glutamate-semialdehyde: NADP+ oxidoreductase(L-glutamyl-tRNA(Glu)-forming), EC 1.2.1.70
   NADPH + H+ + L-Glutamyl-tRNA-Glu <=> NADP + L-Glutamate1-semialdehyde + tRNA-Glu  (cytosol)
   Genes: PNAP_RS03850

22. L-Glutamate:tRNA(Glu) ligase (AMP-forming), EC 6.1.1.17, 6.1.1.24
   ATP + L-Glutamate + tRNA-Glu => PPi + AMP + H+ + L-Glutamyl-tRNA-Glu  (cytosol)
   Genes: PNAP_RS05455

23. precorrin-8X methylmutase, EC 5.4.1.2, 5.4.99.60
   2 H+ + Cobalt-precorrin 8 <=> Cobyrinate  (cytosol)
   Genes: PNAP_RS10840

24. cob(II)yrinic acid-a,c-diamide:FMN oxidoreductase, EC 1.16.8.1
   FMNH2 + 2 Cob(II)yrinate diamide <=> FMN + 3 H+ + 2 Cob(I)yrinate diamide  (cytosol)
   Genes: PNAP_RS10780

25. ATP:cob(I)yrinic acid-a,c-diamide Cobeta-adenosyltransferase, EC 2.5.1.17
   ATP + H+ + Cob(I)yrinate diamide <=> Triphosphate + Adenosyl cobyrinate diamide  (cytosol)
   Genes: PNAP_RS10785

26. ATP:cobinamide Cobeta-adenosyltransferase, EC 2.5.1.17
   ATP + H+ + Cobinamide <=> Triphosphate + Adenosyl cobinamide  (cytosol)
   Genes: PNAP_RS10785

27. adenosylcobyric acid:(R)-1-aminopropan-2-ol ligase (ADP-forming), EC 6.3.1.10
   ATP + 1-Aminopropan-2-ol + Adenosylcobyric acid <=> ADP + Phosphate + H+ + Adenosyl cobinamide  (cytosol)
   Genes: PNAP_RS10775

28. adenosylcobyric acid synthase (glutamine-hydrolysing), EC 6.3.5.10
   4 H2O + 4 ATP + 4 L-Glutamine + Adenosyl cobyrinate diamide <=> 4 ADP + 4 Phosphate + 4 L-Glutamate + 4 H+ + Adenosylcobyric acid  (cytosol)
   Genes: PNAP_RS10765

29. Fe(II):oxygen oxidoreductase, EC 1.16.3.1
   O2 + 4 H+ + 4 Fe2+ <=> 2 H2O + 4 fe3  (cytosol)
   Genes: PNAP_RS01600

30. Nicotinate-nucleotide:dimethylbenzimidazole phospho-D-ribosyltransferase, EC 2.4.2.21
   Nicotinate ribonucleotide + Dimethylbenzimidazole <=> H+ + Niacin + alpha-Ribazole 5'-phosphate  (cytosol)
   Genes: PNAP_RS03180

31. alpha-ribazole 5-phosphate phosphatase, EC 3.1.3.73
   H2O + alpha-Ribazole 5'-phosphate => Phosphate + alpha-Ribazole  (cytosol)
   Genes: PNAP_RS03170

32. Precorrin 8X 11,12-methylmutase, EC 5.4.1.2, 5.4.99.61
   3 H+ + Precorrin 8 <=> Hydrogenobyrinate  (cytosol)
   Genes: PNAP_RS10840

33. S-Adenosyl-L-methionine:uroporphyrin-III C-methyltransferase, EC 1.3.1.76
   NAD + Precorrin 2 => NADH + 2 H+ + Sirohydrochlorin  (cytosol)

34. sirohydrochlorin cobalt-lyase, EC 4.99.1.3
   Co2+ + Sirohydrochlorin <=> 2 H+ + Cobalt-precorrin 2  (cytosol)
   Genes: PNAP_RS10845

35. S-Adenosyl-L-methionine:uroporphyrin-III C-methyltransferase, EC 4.99.1.4
   Sirohydrochlorin + Fe2+ => 2 H+ + Siroheme  (cytosol)